# Metabolic pathways - Roseburia rectibacter (part 4 of 5)
KEGG pathway rrk01100
Organism: Roseburia rectibacter (Prokaryotes > Bacteria > Clostridia > Roseburia)
Derived from the reference map by orthology, which does not show that the pathway is active here.

Further reactions:
3-Oxostearoyl-[acp] <=> (3R)-3-Hydroxyoctadecanoyl-[acyl-carrier protein]. 3-Oxostearoyl-[acp] + NADPH + H+ <=> (3R)-3-Hydroxyoctadecanoyl-[acyl-carrier protein] + NADP+ (R07763, EC 1.1.1.100). Catalysed by 3-oxoacyl-[acyl-carrier protein] reductase: fabG.
(3R)-3-Hydroxyoctadecanoyl-[acyl-carrier protein] <=> (2E)-Octadecenoyl-[acp]. (3R)-3-Hydroxyoctadecanoyl-[acyl-carrier protein] <=> (2E)-Octadecenoyl-[acp] + H2O (R07764, EC 2.3.1.-, 4.2.1.-). Catalysed by 3-hydroxyacyl-[acyl-carrier-protein] dehydratase: fabZ.
(2E)-Octadecenoyl-[acp] <=> Octadecanoyl-[acyl-carrier protein]. (2E)-Octadecenoyl-[acp] + NADH + H+ <=> Octadecanoyl-[acyl-carrier protein] + NAD+ (R07765, EC 1.3.1.9). Catalysed by enoyl-[acyl-carrier protein] reductase II: fabK.
CoA <=> Acyl-carrier protein. CoA + Apo-[acyl-carrier protein] <=> Adenosine 3',5'-bisphosphate + Acyl-carrier protein (R01625, EC 2.7.8.-). Catalysed by 4'-phosphopantetheinyl transferase: H8S51_007795.
Acetoacetyl-CoA <=> (S)-3-Hydroxybutanoyl-CoA. (S)-3-Hydroxybutanoyl-CoA + NADP+ <=> Acetoacetyl-CoA + NADPH + H+ (R01976, EC 1.1.1.157). Catalysed by 3-hydroxybutyryl-CoA dehydrogenase: H8S51_016190.
Propanoyl-CoA <=> Propanoyl phosphate. Propanoyl-CoA + Orthophosphate <=> Propanoyl phosphate + CoA (R00921, EC 2.3.1.8). Catalysed by phosphate acetyltransferase: pta.
L-Glutamate <=> L-Glutamine. L-Glutamine + H2O <=> L-Glutamate + Ammonia (R00256, EC 6.3.5.5). Catalysed by carbamoyl-phosphate synthase large subunit: carB; carbamoyl-phosphate synthase small subunit: H8S51_016230.
2-Oxoglutarate <=> L-Glutamate. 2 L-Glutamate + NADP+ <=> L-Glutamine + 2-Oxoglutarate + NADPH + H+ (R00114, EC 1.4.1.13). Catalysed by glutamate synthase (NADPH) large chain: gltB; glutamate synthase (NADPH) small chain: gltA, H8S51_013085.
(4R)-4-Hydroxy-2-oxoglutarate <=> L-erythro-4-Hydroxyglutamate. L-erythro-4-Hydroxyglutamate + 2-Oxoglutarate <=> (4R)-4-Hydroxy-2-oxoglutarate + L-Glutamate (R05052, EC 2.6.1.1). Catalysed by aspartate aminotransferase: H8S51_006245.
Glycine <=> L-Threonine. L-Threonine <=> Glycine + Acetaldehyde (R00751, EC 4.1.2.48). Catalysed by threonine aldolase: H8S51_008050.
Ammonia <=> Hydroxylamine. Ammonia + NAD+ + H2O <=> Hydroxylamine + NADH + H+ (R00143, EC 1.7.99.1). Catalysed by hydroxylamine reductase: hcp (H8S51_013650), hcp (H8S51_015175).
Ammonia <=> Carbamoyl phosphate. ATP + Ammonia + HCO3- <=> ADP + Carbamoyl phosphate + H2O (R00150, EC 2.7.2.2). Catalysed by carbamate kinase: H8S51_015280.
Acetyl phosphate <=> Acetate. Acetyl phosphate + H2O <=> Acetate + Orthophosphate (R00317, EC 3.6.1.7). Catalysed by acylphosphatase: H8S51_018035.
Pyruvate <=> Acetyl-CoA. Acetyl-CoA + Formate <=> CoA + Pyruvate (R00212, EC 2.3.1.54). Catalysed by formate C-acetyltransferase: pflB (H8S51_003900).
Pyruvate <=> (S)-Lactate. (S)-Lactate + NAD+ <=> Pyruvate + NADH + H+ (R00703, EC 1.1.1.27). Catalysed by L-lactate dehydrogenase: H8S51_011325, H8S51_017435.
Pyruvate <=> L-Cysteine. L-Cysteine + H2O <=> Hydrogen sulfide + Pyruvate + Ammonia (R00782, EC 4.4.1.13). Catalysed by cysteine-S-conjugate beta-lyase: H8S51_011480.
L-Cystine <=> Thiocysteine. L-Cystine + H2O <=> Pyruvate + Ammonia + Thiocysteine (R02408, EC 4.4.1.13). Catalysed by cysteine-S-conjugate beta-lyase: H8S51_011480.
L-Cysteate <=> 3-Sulfopyruvate. L-Cysteate + 2-Oxoglutarate <=> 3-Sulfopyruvate + L-Glutamate (R02433, EC 2.6.1.1). Catalysed by aspartate aminotransferase: H8S51_006245.
D-Alanine <=> D-Alanyl-D-alanine. ATP + 2 D-Alanine <=> ADP + Orthophosphate + D-Alanyl-D-alanine (R01150, EC 6.3.2.4). Catalysed by D-alanine-D-alanine ligase: H8S51_003925, H8S51_014245.
3-Sulfinylpyruvate <=> 3-Sulfino-L-alanine. 3-Sulfino-L-alanine + 2-Oxoglutarate <=> 3-Sulfinylpyruvate + L-Glutamate (R02619, EC 2.6.1.1). Catalysed by aspartate aminotransferase: H8S51_006245.
L-Cysteine + [Enzyme]-cysteine <=> [Enzyme]-S-sulfanylcysteine. [Enzyme]-cysteine + L-Cysteine <=> [Enzyme]-S-sulfanylcysteine + L-Alanine (R07460, EC 2.8.1.7). Catalysed by cysteine desulfurase: H8S51_012215, H8S51_013365, H8S51_016855, nifS (H8S51_017305).
Mercaptopyruvate <=> L-Cysteine. L-Cysteine + 2-Oxoglutarate <=> Mercaptopyruvate + Glutamate (R00896, EC 2.6.1.1). Catalysed by aspartate aminotransferase: H8S51_006245.
Phosphoenolpyruvate <=> Pyruvate. Nucleoside triphosphate + Pyruvate <=> NDP + Phosphoenolpyruvate (R02320, EC 2.7.1.40). Catalysed by pyruvate kinase: pyk.
Oxaloacetate <=> L-Aspartate. L-Aspartate + H2O + Oxygen <=> Oxaloacetate + Ammonia + Hydrogen peroxide (R00357, EC 1.4.3.16). Catalysed by L-aspartate oxidase: H8S51_010415.
Oxaloacetate <=> Pyruvate. Oxaloacetate + 2 Sodium cation <=> Pyruvate + CO2 + 2 Sodium cation (R12212, EC 7.2.4.2). Catalysed by oxaloacetate decarboxylase (Na+ extruding) subunit alpha: H8S51_009625; carboxybiotin decarboxylase: H8S51_009620.
L-Threonine O-3-phosphate <=> D-1-Aminopropan-2-ol O-phosphate. L-Threonine O-3-phosphate <=> D-1-Aminopropan-2-ol O-phosphate + CO2 (R06530, EC 4.1.1.81). Catalysed by threonine-phosphate decarboxylase: H8S51_008740.
5'-Methylthioadenosine <=> 5'-S-Methyl-5'-thioinosine. 5'-Methylthioadenosine + H2O <=> 5'-S-Methyl-5'-thioinosine + Ammonia (R09660, EC 3.5.4.31). Catalysed by 5-methylthioadenosine/S-adenosylhomocysteine deaminase: H8S51_008130.
2-Methylpropanoyl-CoA <=> 2-Methylprop-2-enoyl-CoA. 2-Methylpropanoyl-CoA + Acceptor <=> 2-Methylprop-2-enoyl-CoA + Reduced acceptor (R02661, EC 1.3.8.1). Catalysed by butyryl-CoA dehydrogenase: H8S51_016185.
Mandelonitrile <=> Prunasin. Prunasin + H2O <=> Mandelonitrile + D-Glucose (R02558, EC 3.2.1.21). Catalysed by beta-glucosidase: H8S51_000560, H8S51_007780, H8S51_013550, H8S51_014980, H8S51_015130, H8S51_017675, H8S51_017805, H8S51_017810; beta-glucosidase: H8S51_013920, H8S51_015025.
Prunasin <=> Amygdalin. Prunasin + D-Glucose <=> Amygdalin + H2O (R02985, EC 3.2.1.21). Catalysed by beta-glucosidase: H8S51_000560, H8S51_007780, H8S51_013550, H8S51_014980, H8S51_015130, H8S51_017675, H8S51_017805, H8S51_017810; beta-glucosidase: H8S51_013920, H8S51_015025.
Isoquercitrin <=> Rutin. Rutin + H2O <=> Isoquercitrin + beta-L-Rhamnose (R13063, EC 3.2.1.40). Catalysed by alpha-L-rhamnosidase: H8S51_005460, H8S51_015010.
Quercetin <=> Isoquercitrin. Isoquercitrin + H2O <=> Quercetin + beta-D-Glucose (R13065, EC 3.2.1.21). Catalysed by beta-glucosidase: H8S51_000560, H8S51_007780, H8S51_013550, H8S51_014980, H8S51_015130, H8S51_017675, H8S51_017805, H8S51_017810; beta-glucosidase: H8S51_013920, H8S51_015025.
Glycerone phosphate <=> Methylglyoxal. Glycerone phosphate <=> Methylglyoxal + Orthophosphate (R01016, EC 4.2.3.3). Catalysed by methylglyoxal synthase: H8S51_008285, H8S51_010130.
D-Fructose 6-phosphate <=> D-Fructose 1,6-bisphosphate. Diphosphate + D-Fructose 6-phosphate <=> Orthophosphate + D-Fructose 1,6-bisphosphate (R00764, EC 2.7.1.90). Catalysed by ATP-dependent phosphofructokinase / diphosphate-dependent phosphofructokinase: H8S51_000020, H8S51_014775.
GTP <=> Guanosine 3'-diphosphate 5'-triphosphate. ATP + GTP <=> AMP + Guanosine 3'-diphosphate 5'-triphosphate (R00429, EC 2.7.6.5). Catalysed by GTP diphosphokinase / guanosine-3',5'-bis(diphosphate) 3'-diphosphatase: H8S51_005190; GTP pyrophosphokinase: H8S51_000360, H8S51_005355, H8S51_006435, H8S51_013820, H8S51_017995.
Guanosine 3'-diphosphate 5'-triphosphate <=> Guanosine 3',5'-bis(diphosphate). Guanosine 3'-diphosphate 5'-triphosphate + H2O <=> Guanosine 3',5'-bis(diphosphate) + Orthophosphate (R03409, EC 3.6.1.11, 3.6.1.40). Catalysed by exopolyphosphatase / guanosine-5'-triphosphate,3'-diphosphate pyrophosphatase: H8S51_009425.
Guanosine 3',5'-bis(diphosphate) <=> GDP. Guanosine 3',5'-bis(diphosphate) + H2O <=> GDP + Diphosphate (R00336, EC 3.1.7.2). Catalysed by GTP diphosphokinase / guanosine-3',5'-bis(diphosphate) 3'-diphosphatase: H8S51_005190.
GDP <=> GTP. GTP + Pyruvate <=> GDP + Phosphoenolpyruvate (R00430, EC 2.7.1.40). Catalysed by pyruvate kinase: pyk.
GTP <=> 3',5'-Cyclic GMP. GTP <=> 3',5'-Cyclic GMP + Diphosphate (R00434, EC 4.6.1.1). Catalysed by adenylate cyclase: H8S51_004495.
Guanine <=> GMP. GMP + Diphosphate <=> Guanine + 5-Phospho-alpha-D-ribose 1-diphosphate (R01229, EC 2.4.2.22, 2.4.2.8). Catalysed by hypoxanthine phosphoribosyltransferase: hpt (H8S51_003570); xanthine phosphoribosyltransferase: H8S51_009955.
Xanthine <=> Xanthosine 5'-phosphate. Xanthosine 5'-phosphate + Diphosphate <=> Xanthine + 5-Phospho-alpha-D-ribose 1-diphosphate (R02142, EC 2.4.2.22, 2.4.2.8). Catalysed by hypoxanthine phosphoribosyltransferase: hpt; xanthine phosphoribosyltransferase: H8S51_009955.
Xanthosine 5'-phosphate <=> Xanthosine. Xanthosine 5'-phosphate + H2O <=> Xanthosine + Orthophosphate (R02719, EC 3.1.3.5). Catalysed by 5'/3'-nucleotidase: surE.
Xanthosine <=> Xanthine. Xanthosine + Orthophosphate <=> Xanthine + alpha-D-Ribose 1-phosphate (R02297, EC 2.4.2.1). Catalysed by purine-nucleoside phosphorylase: H8S51_008125.
dGTP <=> dGMP. dGTP + H2O <=> dGMP + Diphosphate (R01855, EC 3.6.1.-). Catalysed by XTP/dITP diphosphohydrolase: H8S51_004315.
dGTP <=> Deoxyguanosine. dGTP + H2O <=> Deoxyguanosine + Triphosphate (R01856, EC 3.1.5.1). Catalysed by dGTPase: H8S51_007150.
Deoxyguanosine <=> dGMP. dGMP + H2O <=> Deoxyguanosine + Orthophosphate (R01968, EC 3.1.3.5). Catalysed by 5'/3'-nucleotidase: surE.
Deoxyguanosine <=> Guanine. Deoxyguanosine + Orthophosphate <=> Guanine + 2-Deoxy-D-ribose 1-phosphate (R01969, EC 2.4.2.1). Catalysed by purine-nucleoside phosphorylase: H8S51_008125.
GTP <=> dGTP. GTP + Formate <=> dGTP + CO2 + H2O (R11633, EC 1.1.98.6). Catalysed by ribonucleoside-triphosphate reductase (formate): nrdD (H8S51_007060).
Dihydrofolate <=> Folate. Dihydrofolate + NAD+ <=> Folate + NADH + H+ (R02235, EC 1.5.1.3). Catalysed by dihydrofolate reductase: H8S51_004820.
Folate <=> Tetrahydrofolate. Tetrahydrofolate + 2 NAD+ <=> Folate + 2 NADH + 2 H+ (R00937, EC 1.5.1.3). Catalysed by dihydrofolate reductase: H8S51_004820.
Folinic acid <=> 5,10-Methenyltetrahydrofolate. ATP + Folinic acid + H+ <=> ADP + Orthophosphate + 5,10-Methenyltetrahydrofolate (R02301, EC 6.3.3.2). Catalysed by 5-formyltetrahydrofolate cyclo-ligase: H8S51_010680.
Tetrahydrofolate <=> 10-Formyltetrahydrofolate. L-Methionyl-tRNA + 10-Formyltetrahydrofolate <=> Tetrahydrofolate + N-Formylmethionyl-tRNA (R03940, EC 2.1.2.9). Catalysed by methionyl-tRNA formyltransferase: fmt (H8S51_007225).
Tetrahydrofolate <=> 5,10-Methenyltetrahydrofolate. 5'-Phosphoribosylglycinamide + 5,10-Methenyltetrahydrofolate + H2O <=> 5'-Phosphoribosyl-N-formylglycinamide + Tetrahydrofolate (R04326, EC 2.1.2.2). Catalysed by phosphoribosylglycinamide formyltransferase 1: purN.
Folate <=> Tetrahydrofolate. Tetrahydrofolate + 2 NADP+ <=> Folate + 2 NADPH + 2 H+ (R00940, EC 1.5.1.3). Catalysed by dihydrofolate reductase: H8S51_004820.
Dihydrofolate <=> Folate. Dihydrofolate + NADP+ <=> Folate + NADPH + H+ (R02236, EC 1.5.1.3). Catalysed by dihydrofolate reductase: H8S51_004820.
L-Methionine <=> Methanethiol. O-Acetyl-L-homoserine + Methanethiol <=> L-Methionine + Acetate (R00651, EC 2.5.1.49). Catalysed by O-acetylhomoserine (thiol)-lyase: H8S51_003140, H8S51_017295, H8S51_017525.
Adenosine <=> Adenine. Adenosine + Orthophosphate <=> Adenine + alpha-D-Ribose 1-phosphate (R01561, EC 2.4.2.1). Catalysed by purine-nucleoside phosphorylase: H8S51_008125; purine-nucleoside/S-methyl-5'-thioadenosine phosphorylase / adenosine deaminase: pgeF.
ATP <=> 3',5'-Cyclic AMP. ATP <=> 3',5'-Cyclic AMP + Diphosphate (R00089, EC 4.6.1.1). Catalysed by adenylate cyclase: H8S51_004495.
dATP <=> dADP. dATP + Pyruvate <=> dADP + Phosphoenolpyruvate (R01138, EC 2.7.1.40). Catalysed by pyruvate kinase: pyk.
dADP <=> dAMP. ATP + dAMP <=> ADP + dADP (R01547, EC 2.7.4.3). Catalysed by adenylate kinase: H8S51_002945.
dAMP <=> Deoxyadenosine. dAMP + H2O <=> Deoxyadenosine + Orthophosphate (R02088, EC 3.1.3.5). Catalysed by 5'/3'-nucleotidase: surE.
Deoxyadenosine <=> Adenine. Deoxyadenosine + Orthophosphate <=> Adenine + 2-Deoxy-D-ribose 1-phosphate (R02557, EC 2.4.2.1). Catalysed by purine-nucleoside phosphorylase: H8S51_008125.
ATP <=> dATP. ATP + Formate <=> dATP + CO2 + H2O (R11634, EC 1.1.98.6). Catalysed by ribonucleoside-triphosphate reductase (formate): nrdD.
Sulfite <=> Hydrogen sulfide. Sulfite + 3 NADH + 3 H+ <=> Hydrogen sulfide + 3 NAD+ + 3 H2O (R10146). Catalysed by anaerobic sulfite reductase subunit C: H8S51_017520.
Hypoxanthine <=> Adenine. Adenine + H2O <=> Hypoxanthine + Ammonia (R01244, EC 3.5.4.2). Catalysed by adenine deaminase: ade (H8S51_014015).
Hypoxanthine <=> Deoxyinosine. Deoxyinosine + Orthophosphate <=> Hypoxanthine + 2-Deoxy-D-ribose 1-phosphate (R02748, EC 2.4.2.1). Catalysed by purine-nucleoside phosphorylase: H8S51_008125.
IMP <=> Hypoxanthine. IMP + Diphosphate <=> Hypoxanthine + 5-Phospho-alpha-D-ribose 1-diphosphate (R01132, EC 2.4.2.8). Catalysed by hypoxanthine phosphoribosyltransferase: hpt.
Dimethylallyl diphosphate <=> tRNA containing 6-isopentenyladenosine. Dimethylallyl diphosphate + tRNA adenine <=> Diphosphate + tRNA containing 6-isopentenyladenosine (R01122, EC 2.5.1.75). Catalysed by tRNA dimethylallyltransferase: miaA (H8S51_010080).
2-Oxobutanoate <=> Propanoyl-CoA. 2 Oxidized ferredoxin + 2-Oxobutanoate + CoA <=> 2 Reduced ferredoxin + Propanoyl-CoA + CO2 + 2 H+ (R01199, EC 1.2.7.1). Catalysed by pyruvate ferredoxin oxidoreductase alpha subunit: H8S51_000395; pyruvate ferredoxin oxidoreductase gamma subunit: H8S51_000390.
2-Oxobutanoate <=> Propanoyl-CoA. 2-Oxobutanoate + CoA <=> Propanoyl-CoA + Formate (R06987, EC 2.3.1.54). Catalysed by formate C-acetyltransferase: pflB.
D-Fructose <=> D-Fructose 6-phosphate. ATP + D-Fructose <=> ADP + D-Fructose 6-phosphate (R00760, EC 2.7.1.4). Catalysed by fructokinase: H8S51_001120, H8S51_011945.
D-Fructose 1-phosphate <=> Glycerone phosphate. D-Fructose 1-phosphate <=> Glycerone phosphate + D-Glyceraldehyde (R02568, EC 4.1.2.13). Catalysed by fructose-bisphosphate aldolase, class II: fba.
D-Fructose 1-phosphate <=> D-Fructose 1,6-bisphosphate. ATP + D-Fructose 1-phosphate <=> ADP + D-Fructose 1,6-bisphosphate (R13203, EC 2.7.1.56). Catalysed by 1-phosphofructokinase: pfkB (H8S51_001280).
D-Fructose <=> D-Fructose 1-phosphate. Protein N(pi)-phospho-L-histidine + D-Fructose <=> Protein histidine + D-Fructose 1-phosphate (R03232, EC 2.7.1.202). Catalysed by fructose PTS system EIIBC or EIIC component: H8S51_001285.
alpha-D-Glucose <=> beta-D-Glucose (R01602, EC 5.1.3.3). Catalysed by aldose 1-epimerase: H8S51_001170, H8S51_006675.
beta-D-Glucose <=> beta-D-Glucose 6-phosphate. ATP + beta-D-Glucose <=> ADP + beta-D-Glucose 6-phosphate (R01600, EC 2.7.1.2). Catalysed by glucokinase: H8S51_017620, H8S51_017745.
alpha-D-Glucose <=> Dextrin. Dextrin + H2O <=> D-Glucose + Dextrin (R01791, EC 3.2.1.10). Catalysed by oligo-1,6-glucosidase: H8S51_001110, H8S51_013860.
CTP <=> CMP. CTP + H2O <=> CMP + Diphosphate (R00515, EC 3.6.1.-). Catalysed by nucleoside triphosphate pyrophosphatase: H8S51_006695.
CMP <=> Cytidine. CMP + H2O <=> Cytidine + Orthophosphate (R00511, EC 3.1.3.5). Catalysed by 5'/3'-nucleotidase: surE.
Cytidine <=> Uridine. Cytidine + H2O <=> Uridine + Ammonia (R01878, EC 3.5.4.5). Catalysed by cytidine deaminase: H8S51_009750.
Uracil <=> Cytosine. Cytosine + H2O <=> Uracil + Ammonia (R00974, EC 3.5.4.1). Catalysed by cytosine/creatinine deaminase: codA (H8S51_001305).
Cytidine <=> Cytosine. Cytidine + Orthophosphate <=> Cytosine + alpha-D-Ribose 1-phosphate (R02296, EC 2.4.2.2). Catalysed by pyrimidine-nucleoside phosphorylase: H8S51_010015.
CMP <=> Cytidine. ATP + Cytidine <=> ADP + CMP (R00513, EC 2.7.1.48). Catalysed by uridine kinase: H8S51_007170, udk (H8S51_010870).
CMP <=> Cytidine. UTP + Cytidine <=> UDP + CMP (R00516). Catalysed by uridine kinase: H8S51_007170, udk.
CMP <=> Cytidine. GTP + Cytidine <=> GDP + CMP (R00517, EC 2.7.1.48). Catalysed by uridine kinase: H8S51_007170, udk.
CMP <=> Cytidine. dATP + Cytidine <=> dADP + CMP (R01548). Catalysed by uridine kinase: H8S51_007170, udk.
CMP <=> Cytidine. dGTP + Cytidine <=> dGDP + CMP (R02091). Catalysed by uridine kinase: H8S51_007170, udk.
CMP <=> Cytidine. dCTP + Cytidine <=> dCDP + CMP (R02371). Catalysed by uridine kinase: H8S51_007170, udk.
CMP <=> Cytidine. dUTP + Cytidine <=> dUDP + CMP (R02372). Catalysed by uridine kinase: H8S51_007170, udk.
CDP <=> CMP. ATP + CMP <=> ADP + CDP (R00512, EC 2.7.4.25). Catalysed by CMP/dCMP kinase: cmk (H8S51_009645), H8S51_010185.
dUMP <=> dCMP. dCMP + H2O <=> dUMP + Ammonia (R01663, EC 3.5.4.12). Catalysed by dCMP deaminase: H8S51_001190.
dUTP <=> UTP. UTP + Formate <=> dUTP + CO2 + H2O (R11635, EC 1.1.98.6). Catalysed by ribonucleoside-triphosphate reductase (formate): nrdD.
CTP <=> dCTP. CTP + Formate <=> dCTP + CO2 + H2O (R11636, EC 1.1.98.6). Catalysed by ribonucleoside-triphosphate reductase (formate): nrdD.
Glutaconyl-1-CoA <=> Crotonoyl-CoA. Glutaconyl-1-CoA <=> Crotonoyl-CoA + CO2 (R03028, EC 1.3.8.6, 7.2.4.5). Catalysed by carboxybiotin decarboxylase: H8S51_009620.
L-Serine <=> Dehydroalanine. L-Serine <=> Dehydroalanine + H2O (R00590, EC 4.3.1.17). Catalysed by L-serine dehydratase: sdaAA, sdaAB.
L-Serine <=> 5,10-Methylenetetrahydromethanopterin. L-Serine + 5,6,7,8-Tetrahydromethanopterin <=> 5,10-Methylenetetrahydromethanopterin + Glycine + H2O (R09099, EC 2.1.2.1). Catalysed by glycine hydroxymethyltransferase: H8S51_014805.
Chitobiose <=> N-Acetyl-D-glucosamine. Chitobiose + H2O <=> 2 N-Acetyl-D-glucosamine (R00022, EC 3.2.1.52). Catalysed by beta-N-acetylhexosaminidase: H8S51_004995, H8S51_015070.
Chitobiose <=> N-Acetyl-alpha-D-glucosamine 1-phosphate. Chitobiose + Orthophosphate <=> N-Acetyl-D-glucosamine + N-Acetyl-alpha-D-glucosamine 1-phosphate (R09942, EC 2.4.1.280). Catalysed by N,N'-diacetylchitobiose phosphorylase: H8S51_011645.
Hydroxyproline <=> L-1-Pyrroline-3-hydroxy-5-carboxylate. Hydroxyproline + NAD+ <=> L-1-Pyrroline-3-hydroxy-5-carboxylate + NADH + H+ (R03291, EC 1.5.1.2). Catalysed by pyrroline-5-carboxylate reductase: proC.
Hydroxyproline <=> L-1-Pyrroline-3-hydroxy-5-carboxylate. Hydroxyproline + NADP+ <=> L-1-Pyrroline-3-hydroxy-5-carboxylate + NADPH + H+ (R03293, EC 1.5.1.2). Catalysed by pyrroline-5-carboxylate reductase: proC.
alpha-D-Ribose 1-phosphate <=> D-Ribose 5-phosphate (R01057, EC 5.4.2.2, 5.4.2.7). Catalysed by phosphoglucomutase: H8S51_003515, H8S51_013975; phosphopentomutase: H8S51_008650.
UMP <=> UTP. UTP + H2O <=> UMP + Diphosphate (R00662, EC 3.6.1.-). Catalysed by nucleoside triphosphate pyrophosphatase: H8S51_006695.
UMP <=> Uridine. UMP + H2O <=> Uridine + Orthophosphate (R00963, EC 3.1.3.5). Catalysed by 5'/3'-nucleotidase: surE.
UMP <=> Uracil. UMP + Diphosphate <=> Uracil + 5-Phospho-alpha-D-ribose 1-diphosphate (R00966, EC 2.4.2.9). Catalysed by uracil phosphoribosyltransferase: upp (H8S51_001185).
UMP <=> Uridine. UTP + Uridine <=> UDP + UMP (R00967). Catalysed by uridine kinase: H8S51_007170, udk.
UMP <=> Uridine. GTP + Uridine <=> GDP + UMP (R00968, EC 2.7.1.48). Catalysed by uridine kinase: H8S51_007170, udk.
UMP <=> Uridine. ITP + Uridine <=> IDP + UMP (R00970). Catalysed by uridine kinase: H8S51_007170, udk.
UMP <=> Uridine. dGTP + Uridine <=> dGDP + UMP (R01880). Catalysed by uridine kinase: H8S51_007170, udk.
UMP <=> Uridine. dTTP + Uridine <=> dTDP + UMP (R02097). Catalysed by uridine kinase: H8S51_007170, udk.
UMP <=> Uridine. dCTP + Uridine <=> dCDP + UMP (R02327). Catalysed by uridine kinase: H8S51_007170, udk.
UMP <=> Uridine. dUTP + Uridine <=> dUDP + UMP (R02332). Catalysed by uridine kinase: H8S51_007170, udk.
Thiamin diphosphate <=> Thiamin monophosphate. Thiamin diphosphate + H2O <=> Thiamin monophosphate + Orthophosphate (R00615, EC 3.6.1.-). Catalysed by ribosome biogenesis GTPase / thiamine phosphate phosphatase: rsgA.
Thiamin diphosphate <=> Thiamin triphosphate. Thiamin diphosphate + ADP <=> Thiamin triphosphate + AMP (R11319, EC 2.7.4.3). Catalysed by adenylate kinase: H8S51_002945.
Inositol 1-phosphate <=> myo-Inositol. Inositol 1-phosphate + H2O <=> myo-Inositol + Orthophosphate (R01185, EC 3.1.3.25). Catalysed by myo-inositol-1(or 4)-monophosphatase: H8S51_013595.
meso-2,6-Diaminoheptanedioate <=> UDP-N-acetylmuramoyl-L-alanyl-gamma-D-glutamyl-meso-2,6-diaminopimelate. ATP + UDP-N-acetylmuramoyl-L-alanyl-D-glutamate + meso-2,6-Diaminoheptanedioate <=> ADP + Orthophosphate + UDP-N-acetylmuramoyl-L-alanyl-gamma-D-glutamyl-meso-2,6-diaminopimelate (R02788, EC 6.3.2.13). Catalysed by UDP-N-acetylmuramoyl-L-alanyl-D-glutamate--2,6-diaminopimelate ligase: H8S51_007210, H8S51_012135.
UDP-N-acetylmuramoyl-L-alanyl-gamma-D-glutamyl-meso-2,6-diaminopimelate <=> UDP-N-acetylmuramoyl-L-alanyl-D-glutamyl-6-carboxy-L-lysyl-D-alanyl-D-alanine. ATP + UDP-N-acetylmuramoyl-L-alanyl-gamma-D-glutamyl-meso-2,6-diaminopimelate + D-Alanyl-D-alanine <=> ADP + Orthophosphate + UDP-N-acetylmuramoyl-L-alanyl-D-glutamyl-6-carboxy-L-lysyl-D-alanyl-D-alanine (R04617, EC 6.3.2.10). Catalysed by UDP-N-acetylmuramoyl-tripeptide--D-alanyl-D-alanine ligase: H8S51_003930.
UDP-N-acetylmuramoyl-L-alanyl-D-glutamyl-6-carboxy-L-lysyl-D-alanyl-D-alanine <=> Undecaprenyl-diphospho-N-acetylmuramoyl-L-alanyl-D-glutamyl-meso-2,6-diaminopimeloyl-D-alanyl-D-alanine. UDP-N-acetylmuramoyl-L-alanyl-D-glutamyl-6-carboxy-L-lysyl-D-alanyl-D-alanine + di-trans,poly-cis-Undecaprenyl phosphate <=> UMP + Undecaprenyl-diphospho-N-acetylmuramoyl-L-alanyl-D-glutamyl-meso-2,6-diaminopimeloyl-D-alanyl-D-alanine (R05630, EC 2.7.8.13). Catalysed by phospho-N-acetylmuramoyl-pentapeptide-transferase: mraY (H8S51_008395).
Undecaprenyl-diphospho-N-acetylmuramoyl-L-alanyl-D-glutamyl-meso-2,6-diaminopimeloyl-D-alanyl-D-alanine <=> Undecaprenyl-diphospho-N-acetylmuramoyl-(N-acetylglucosamine)-L-alanyl-D-glutamyl-meso-2,6-diaminopimeloyl-D-alanyl-D-alanine. Undecaprenyl-diphospho-N-acetylmuramoyl-L-alanyl-D-glutamyl-meso-2,6-diaminopimeloyl-D-alanyl-D-alanine + UDP-N-acetyl-alpha-D-glucosamine <=> Undecaprenyl-diphospho-N-acetylmuramoyl-(N-acetylglucosamine)-L-alanyl-D-glutamyl-meso-2,6-diaminopimeloyl-D-alanyl-D-alanine + UDP (R05032, EC 2.4.1.227). Catalysed by UDP-N-acetylglucosamine--N-acetylmuramyl-(pentapeptide) pyrophosphoryl-undecaprenol N-acetylglucosamine transferase: H8S51_001555.
Sucrose <=> D-Glucose + D-Fructose. Sucrose + H2O <=> D-Fructose + D-Glucose (R00801, EC 3.2.1.10, 3.2.1.20). Catalysed by oligo-1,6-glucosidase: H8S51_001110, H8S51_013860; alpha-glucosidase: H8S51_003340, H8S51_003625, H8S51_009345.
Sucrose <=> D-Glucose 1-phosphate. Sucrose + Orthophosphate <=> D-Fructose + D-Glucose 1-phosphate (R00803, EC 2.4.1.7). Catalysed by sucrose phosphorylase: gtfA (H8S51_003100).
Cellobiose <=> D-Glucose. Cellobiose + H2O <=> 2 D-Glucose (R00306, EC 3.2.1.21). Catalysed by beta-glucosidase: H8S51_000560, H8S51_007780, H8S51_013550, H8S51_014980, H8S51_015130, H8S51_017675, H8S51_017805, H8S51_017810; beta-glucosidase: H8S51_013920, H8S51_015025.
Cellobiose <=> D-Glucose 1-phosphate. Cellobiose + Orthophosphate <=> D-Glucose 1-phosphate + D-Glucose (R00952, EC 2.4.1.20). Catalysed by cellobiose phosphorylase: H8S51_013465, H8S51_015260.
Cellulose <=> Cellodextrin. Cellulose + H2O <=> Cellulose + Cellodextrin (R11307, EC 3.2.1.4). Catalysed by endoglucanase: H8S51_007420.
Cellodextrin <=> Cellobiose. Cellodextrin + (n-2) H2O <=> (n-2) D-Glucose + Cellobiose (R02887, EC 3.2.1.21). Catalysed by beta-glucosidase: H8S51_000560, H8S51_007780, H8S51_013550, H8S51_014980, H8S51_015130, H8S51_017675, H8S51_017805, H8S51_017810; beta-glucosidase: H8S51_013920, H8S51_015025.
Cellodextrin <=> Cellobiose (R11308, EC 3.2.1.4). Catalysed by endoglucanase: H8S51_007420.
beta-D-Glucoside <=> D-Glucose. beta-D-Glucoside + H2O <=> D-Glucose + ROH (R03527, EC 3.2.1.21). Catalysed by beta-glucosidase: H8S51_000560, H8S51_007780, H8S51_013550, H8S51_014980, H8S51_015130, H8S51_017675, H8S51_017805, H8S51_017810; beta-glucosidase: H8S51_013920, H8S51_015025.
L-Xylulose <=> L-Xylulose 1-phosphate. ATP + L-Xylulose <=> ADP + L-Xylulose 1-phosphate (R01902, EC 2.7.1.5). Catalysed by rhamnulokinase: rhaB (H8S51_015055).
L-Xylulose 1-phosphate <=> Glycolaldehyde. L-Xylulose 1-phosphate <=> Glycerone phosphate + Glycolaldehyde (R01785, EC 4.1.2.19). Catalysed by rhamnulose-1-phosphate aldolase: rhaD (H8S51_015045).
L-Arabinose <=> L-Ribulose (R01761, EC 5.3.1.4). Catalysed by L-arabinose isomerase: araA (H8S51_006650).
O-Succinyl-L-homoserine <=> 2-Oxobutanoate. O-Succinyl-L-homoserine + H2O <=> 2-Oxobutanoate + Succinate + Ammonia (R00999, EC 2.5.1.48). Catalysed by cystathionine gamma-synthase: H8S51_012145.
O-Succinyl-L-homoserine <=> L-Homocysteine. O-Succinyl-L-homoserine + Hydrogen sulfide <=> L-Homocysteine + Succinate (R01288, EC 2.5.1.48). Catalysed by cystathionine gamma-synthase: H8S51_012145.
Nicotinate D-ribonucleotide <=> Nicotinate. Nicotinate D-ribonucleotide + Diphosphate + ADP + Orthophosphate <=> Nicotinate + 5-Phospho-alpha-D-ribose 1-diphosphate + ATP + H2O + H+ (R01724, EC 6.3.4.21). Catalysed by nicotinate phosphoribosyltransferase: H8S51_007430.
Nicotinate D-ribonucleotide <=> Deamino-NAD+. Deamino-NAD+ + H2O <=> AMP + Nicotinate D-ribonucleotide (R03004, EC 3.6.1.22). Catalysed by NAD+ diphosphatase: nudC (H8S51_012940).
Nicotinate D-ribonucleotide <=> Nicotinate D-ribonucleoside. Nicotinate D-ribonucleotide + H2O <=> Nicotinate D-ribonucleoside + Orthophosphate (R03346, EC 3.1.3.5). Catalysed by 5'/3'-nucleotidase: surE.
Nicotinate D-ribonucleoside <=> Nicotinate. Nicotinate D-ribonucleoside + Orthophosphate <=> Nicotinate + alpha-D-Ribose 1-phosphate + H+ (R02295, EC 2.4.2.1). Catalysed by purine-nucleoside phosphorylase: H8S51_008125.
NAD+ <=> NADP+. ATP + NAD+ <=> ADP + NADP+ (R00104, EC 2.7.1.23). Catalysed by NAD+ kinase: H8S51_010940.
NAD+ <=> Nicotinamide. NAD+ + Histone N6-acetyl-L-lysine + H2O <=> Nicotinamide + Histone-L-lysine + O-Acetyl-ADP-ribose + H+ (R10633, EC 2.3.1.286). Catalysed by NAD-dependent protein deacetylase/lipoamidase: H8S51_001040.
NAD+ <=> Nicotinamide. NAD+ + Protein N6-acetyl-L-lysine + H2O <=> Nicotinamide + Protein lysine + O-Acetyl-ADP-ribose + H+ (R10634, EC 2.3.1.286). Catalysed by NAD-dependent protein deacetylase/lipoamidase: H8S51_001040.
dGDP <=> dGTP. dGTP + Pyruvate <=> dGDP + Phosphoenolpyruvate (R01858, EC 2.7.1.40). Catalysed by pyruvate kinase: pyk.
dGDP <=> dGMP. ATP + dGMP <=> ADP + dGDP (R02090, EC 2.7.4.8). Catalysed by guanylate kinase: H8S51_009770, gmk.
dCDP <=> dCMP. ATP + dCMP <=> ADP + dCDP (R01665, EC 2.7.4.25). Catalysed by CMP/dCMP kinase: cmk, H8S51_010185.
1,4-beta-D-Mannan <=> D-Mannose. 1,4-beta-D-Mannan + (n-1) H2O <=> n D-Mannose (R01332, EC 3.2.1.78). Catalysed by mannan endo-1,4-beta-mannosidase: H8S51_017800.
L-Alanine <=> D-Alanine (R00401, EC 5.1.1.1). Catalysed by alanine racemase: alr (H8S51_009885).
Indole <=> L-Tryptophan. L-Serine + Indole <=> L-Tryptophan + H2O (R00674, EC 4.2.1.20). Catalysed by tryptophan synthase alpha chain: trpA; tryptophan synthase beta chain: trpB.
O-Phospho-L-serine <=> L-Cysteine. O-Phospho-L-serine + Hydrogen sulfide <=> L-Cysteine + Orthophosphate (R07274, EC 2.5.1.47). Catalysed by cysteine synthase: cysK.
Thymine <=> Thymidine. Thymidine + Orthophosphate <=> Thymine + 2-Deoxy-D-ribose 1-phosphate (R01570, EC 2.4.2.2). Catalysed by pyrimidine-nucleoside phosphorylase: H8S51_010015.
dTTP <=> dTMP. dTTP + H2O <=> dTMP + Diphosphate (R11323, EC 3.6.1.-). Catalysed by nucleoside triphosphate pyrophosphatase: H8S51_006695.
Thymidine <=> dTMP. dTMP + H2O <=> Thymidine + Orthophosphate (R01569, EC 3.1.3.5). Catalysed by 5'/3'-nucleotidase: surE.
7,8-Diaminononanoate <=> 8-Amino-7-(carboxyamino)nonanoate. 7,8-Diaminononanoate + CO2 <=> 8-Amino-7-(carboxyamino)nonanoate (R12933, EC 6.3.3.3). Catalysed by dethiobiotin synthetase: bioD.
Biotin <=> Biotinyl-5'-AMP. ATP + Biotin <=> Diphosphate + Biotinyl-5'-AMP (R01074, EC 6.3.4.15). Catalysed by BirA family transcriptional regulator, biotin operon repressor / biotin---[acetyl-CoA-carboxylase] ligase: H8S51_001655.
Biotinyl-5'-AMP <=> Holo-[carboxylase]. Biotinyl-5'-AMP + Apo-[carboxylase] <=> AMP + Holo-[carboxylase] (R05145, EC 6.3.4.15). Catalysed by BirA family transcriptional regulator, biotin operon repressor / biotin---[acetyl-CoA-carboxylase] ligase: H8S51_001655.
Urea <=> Urea-1-carboxylate. ATP + Urea + HCO3- <=> ADP + Orthophosphate + Urea-1-carboxylate (R00774, EC 6.3.4.6). Catalysed by urea/guanidine carboxylase: uca (H8S51_000940).
Urea-1-carboxylate <=> CO2. Urea-1-carboxylate + H2O <=> 2 CO2 + 2 Ammonia (R00005, EC 3.5.1.54). Catalysed by allophanate hydrolase: H8S51_000945.
Starch <=> Dextrin. Starch <=> Dextrin + Maltose (R02112, EC 3.2.1.1, 3.2.1.133). Catalysed by alpha-amylase: H8S51_016640; cyclomaltodextrinase / maltogenic alpha-amylase / neopullulanase: H8S51_004760.
Cyclomaltodextrin <=> Maltodextrin. Cyclomaltodextrin + H2O <=> Maltodextrin (R03122, EC 3.2.1.54). Catalysed by cyclomaltodextrinase / maltogenic alpha-amylase / neopullulanase: H8S51_004760.
Maltodextrin <=> Maltose. Maltodextrin + H2O <=> Maltose (R11262, EC 3.2.1.1, 3.2.1.133). Catalysed by alpha-amylase: H8S51_016640; cyclomaltodextrinase / maltogenic alpha-amylase / neopullulanase: H8S51_004760.
Maltose <=> D-Glucose. Maltose + H2O <=> 2 D-Glucose (R00028, EC 3.2.1.20). Catalysed by alpha-glucosidase: H8S51_003340, H8S51_003625, H8S51_009345.
Maltose <=> D-Glucose. Amylose + n D-Glucose <=> n Maltose (R05196, EC 2.4.1.25). Catalysed by 4-alpha-glucanotransferase: malQ.
S-Adenosyl-L-homocysteine <=> S-Inosyl-L-homocysteine. S-Adenosyl-L-homocysteine + H2O <=> S-Inosyl-L-homocysteine + Ammonia (R00193, EC 3.5.4.28). Catalysed by 5-methylthioadenosine/S-adenosylhomocysteine deaminase: H8S51_008130.
Tetrahydrobiopterin <=> 7,8-Dihydrobiopterin. Tetrahydrobiopterin + NADP+ <=> 7,8-Dihydrobiopterin + NADPH + H+ (R11765, EC 1.5.1.3). Catalysed by dihydrofolate reductase: H8S51_004820.
